Amino sugar and nucleotide sugar metabolism in an organism or community that the file does not name
Subsystem of iCS1224 (CarolinSchulte/Rlv3481-lifestyles), a genome-scale metabolic model of an organism or community that the file does not name. It holds 11 reactions and 11 genes.
The model file names no subsystems; reactions are grouped by the subsystem or pathway that their identifiers have in BiGG, VMH, KEGG or MetaCyc, so a group may be only a fragment of its pathway.

- H2O + Arabinan → 2 L-Arabinose in the cytosol_0. alpha-L-Arabinan arabinofuranohydrolase (EC 3.2.1.55), encoded by RL_RS31180.
- D-Glucosamine1-phosphate ⇌ D-Glucosamine phosphate in the cytosol_0. phosphoglucosamine mutase (EC 5.4.2.10), encoded by RL_RS20450. Gene required for growth on minimal media
- H2O + D-Glucosamine phosphate → NH3 + D-fructose-6-phosphate in the cytosol_0. D-Glucosamine-6-phosphate ketol-isomerase(deaminating) (EC 3.5.99.6), encoded by RL_RS23710.
- Acetyl-CoA + D-Glucosamine1-phosphate → CoA + H+ + N-Acetyl-D-glucosamine1-phosphate in the cytosol_0. glucosamine-1-phosphate N-acetyltransferase (EC 2.3.1.157), encoded by RL_RS12285. Gene required for growth on minimal media
- UTP + H+ + N-Acetyl-D-glucosamine1-phosphate → PPi + UDP-N-acetylglucosamine in the cytosol_0. N-acetylglucosamine-1-phosphate uridyltransferase (EC 2.7.7.23), encoded by RL_RS12285. Gene required for growth on minimal media
- UDP-N-acetylglucosamine + Phosphoenolpyruvate → Phosphate + UDP-N-acetylglucosamine enolpyruvate in the cytosol_0. UDP-N-acetylglucosamine 1-carboxyvinyltransferase (EC 2.5.1.7), encoded by RL_RS03215. Gene required for growth on minimal media
- NADPH + H+ + UDP-N-acetylglucosamine enolpyruvate → NADP + UDP-MurNAc in the cytosol_0. UDP-N-acetylenolpyruvoylglucosamine reductase (EC 1.1.1.158), encoded by RL_RS17020. Gene required for growth on minimal media
- ATP + N-Acetyl-D-glucosamine → ADP + H+ + N-Acetyl-D-glucosamine 6-phosphate in the cytosol_0. N-acetyl-D-glucosamine 6-phosphotransferase (EC 2.7.1.59), encoded by RL_RS17295.
- H2O + N-Acetyl-D-glucosamine 6-phosphate → Acetate + D-Glucosamine phosphate in the cytosol_0. N-Acetyl-D-glucosamine-6-phosphate amidohydrolase (EC 3.5.1.25), encoded by RL_RS23705.
- ATP + GLUM → ADP + H+ + D-Glucosamine phosphate in the cytosol_0. D-glucosamine phosphotransferase (EC 2.7.1.1), encoded by RL_RS17295 or RL_RS33795 or RL_RS19660.
- UDP-glucose + H+ + Sulfite → H2O + UDP-6-sulfoquinovose in the cytosol_0. UDP-6-sulfo-6-deoxyglucose sulfohydrolase (EC 3.13.1.1), encoded by RL_RS20505.